Cardiolipin Biosynthesis CL(14:0/18:1(9Z)/20:4(5Z,8Z,11Z,14Z)/18:0) (SMP0200967)

Organism: Homo sapiens
Category: Metabolite Pathway / Metabolic

Summary
Cardiolipin (CL) is an important component of the inner mitochondrial membrane where it constitutes about 20% of the total lipid composition. It is essential for the optimal function of numerous enzymes that are involved in mitochondrial energy metabolism (Wikipedia). Cardiolipin biosynthesis occurs mainly in the mitochondria, but there also exists an alternative synthesis route for CDP-diacylglycerol that takes place in the endoplasmic reticulum. This second route may supplement this pathway. All membrane-localized enzymes are coloured dark green in the image. First, dihydroxyacetone phosphate (or glycerone phosphate) from glycolysis is used by the cytosolic enzyme glycerol-3-phosphate dehydrogenase [NAD(+)] to synthesize sn-glycerol 3-phosphate. Second, the mitochondrial outer membrane enzyme glycerol-3-phosphate acyltransferase esterifies an acyl-group to the sn-1 position of sn-glycerol 3-phosphate to form 1-acyl-sn-glycerol 3-phosphate (lysophosphatidic acid or LPA). Third, the enzyme 1-acyl-sn-glycerol-3-phosphate acyltransferase converts LPA into phosphatidic acid (PA or 1,2-diacyl-sn-glycerol 3-phosphate) by esterifying an acyl-group to the sn-2 position of the glycerol backbone. PA is then transferred to the inner mitochondrial membrane to continue cardiolipin synthesis. Fourth, magnesium-dependent phosphatidate cytidylyltransferase catalyzes the conversion of PA into CDP-diacylglycerol. Fifth, CDP-diacylglycerol--glycerol-3-phosphate 3-phosphatidyltransferase synthesizes phosphatidylglycerophosphate (PGP). Sixth, phosphatidylglycerophosphatase and protein-tyrosine phosphatase dephosphorylates PGP to form phosphatidylglycerol (PG). Last, cardiolipin synthase catalyzes the synthesis of cardiolipin by transferring a phosphatidyl group from a second CDP-diacylglycerol to PG. It requires a divalent metal cation cofactor.

Reactions among these elements
1. Dihydroxyacetone phosphate + NADH => Glycerol 3-phosphate + NAD; enzyme: Glycerol-3-phosphate dehydrogenase [NAD(+)], cytoplasmic (GPD1)
2. CDP-DG(14:0/18:1(9Z)) + Glycerol 3-phosphate => PGP(14:0/18:1(9Z)) + Cytidine monophosphate; enzyme: CDP-diacylglycerol--glycerol-3-phosphate 3-phosphatidyltransferase, mitochondrial
3. Tetradecanoyl-CoA  + Glycerol 3-phosphate => Coenzyme A + LysoPA(14:0/0:0); enzyme: Glycerol-3-phosphate acyltransferase (GPAM), glycerol-3-phosphate acyltransferase
4. LysoPA(14:0/0:0) + Oleoyl-CoA => Coenzyme A + PA(14:0/18:1(9Z)); enzyme: 1-Acyl-sn-glycerol-3-phosphate acyltransferase epsilon

Proteins
Glycerol-3-phosphate dehydrogenase [NAD(+)], cytoplasmic (GPD1, P21695); 1-Acyl-sn-glycerol-3-phosphate acyltransferase epsilon (AGPAT5, Q9NUQ2); Phosphatidate cytidylyltransferase 2 (CDS2, O95674); CDP-diacylglycerol--glycerol-3-phosphate 3-phosphatidyltransferase, mitochondrial (PGS1, Q32NB8); Phosphatidylglycerophosphatase and protein-tyrosine phosphatase 1 (PTPMT1, Q8WUK0); Cardiolipin synthase (CRLS1, Q9UJA2); Glycerol-3-phosphate acyltransferase

Genes in the diagram
GPAM

Metabolites
CDP-DG(14:0/18:1(9Z)); CDP-DG(20:4(5Z,8Z,11Z,14Z)/18:0); Coenzyme A; Cytidine monophosphate; Cytidine triphosphate; Dihydroxyacetone phosphate; Glycerol 3-phosphate; Hydrogen Ion; LysoPA(14:0/0:0); NAD; NADH; Oleoyl-CoA; PA(14:0/18:1(9Z)); PG(16:0/16:0); PGP(14:0/18:1(9Z)); Phosphate; Pyrophosphate; Tetradecanoyl-CoA ; Water

References
PMID 16678169, PMID 21173190, PMID 22409430, PMID 18238778, PMID 24549054, PMID 7772607, PMID 14702039, PMID 17974005